Propanoate metabolism in Lacticaseibacillus nasuensis JCM 17158
Subsystem of Lactobacillus nasuensis JCM 17158 (Tjmoutinho/Lactobacillus), a genome-scale metabolic model of Lacticaseibacillus nasuensis JCM 17158. It holds 7 reactions and 7 genes.
The model file names no subsystems; reactions are grouped by the subsystem or pathway that their identifiers have in BiGG, VMH, KEGG or MetaCyc, so a group may be only a fragment of its pathway.

1. Malonyl-CoA:pyruvate carboxytransferase (rxn00258_c), EC 2.1.3.1
   Pyruvate + Malonyl-CoA ⇌ Acetyl-CoA + Oxaloacetate  (cytosol)
   Genes: 1291734_._4_._peg_._1232

2. (S)-2-Methyl-3-oxopropanoyl-CoA:pyruvate carboxyltransferase (rxn00678_c), EC 2.1.3.1
   Pyruvate + D-methylmalonyl-CoA ⇌ Oxaloacetate + Propionyl-CoA  (cytosol)
   Genes: 1291734_._4_._peg_._1232

3. propanoyl-CoA:formate C-propanoyltransferase (rxn04794_c), EC 2.3.1.-, 2.3.1.54
   CoA + 2-Oxobutyrate ⇌ Formate + Propionyl-CoA  (cytosol)
   Genes: 1291734_._4_._peg_._1216

4. propanoyl-CoA:phosphate propanoyltransferase (rxn00670_c), EC 2.3.1.-, 2.3.1.222, 2.3.1.8
   Phosphate + Propionyl-CoA ⇌ CoA + Propionyl phosphate  (cytosol)
   Genes: 1291734_._4_._peg_._1551

5. ATP:propanoate phosphotransferase (rxn00985_c), EC 2.7.2.1, 2.7.2.15
   ATP + Propionate ⇌ ADP + Propionyl phosphate  (cytosol)
   Genes: 1291734_._4_._peg_._1367 or 1291734_._4_._peg_._825

6. glycerone-phosphate phosphate-lyase (methylglyoxal-forming) (rxn00748_c), EC 4.2.3.3
   Glycerone-phosphate → Phosphate + 2-Oxopropanal  (cytosol)
   Genes: 1291734_._4_._peg_._2088

7. 2-Hydroxybutyrate:NAD+ oxidoreductase (rxn00741_c), EC 1.1.1.27
   NAD + 2-Hydroxybutyrate ⇌ NADH + H+ + 2-Oxobutyrate  (cytosol)
   Genes: 1291734_._4_._peg_._725

Genes: 1291734_._4_._peg_._1232, 1291734_._4_._peg_._1216, 1291734_._4_._peg_._2088, 1291734_._4_._peg_._1551, 1291734_._4_._peg_._1367, 1291734_._4_._peg_._825, 1291734_._4_._peg_._725